One subsystem of iCTH665 (maranasgroup/iCTH669), a genome-scale metabolic model of an organism or community that the file does not name: 10 reactions and 6 genes.
The model file names no subsystems; reactions are grouped by the subsystem or pathway that their identifiers have in BiGG, VMH, KEGG or MetaCyc, so a group may be only a fragment of its pathway.

reaction | equation | compartment | EC | gene rule | PMID
Biotin acetyl CoA carboxylase ligase | ATP_c + biotin + H plus c → Biotinyl 5 AMP c + PPi_c | cytosol | 6.2.1.11, 6.3.4.9, 6.3.4.10, 6.3.4.11, 6.3.4.15 | GenBank_biotin/acetyl__CoA__carboxylase_ligase_Clo1313_0172 | -
s-adenosyl-l-methionine+malonyl-[ACP] o-methyltransferase | S Adenosyl L methionine c + Malonyl acyl carrierprotein c ⇌ S Adenosyl homocysteine c + Malonyl-[acp] methyl ester | cytosol | 2.1.1.197 | GenBank_biotin_biosynthesis_protein_BioC_Clo1313_2208 | -
malonyl-ACP-methyl-ester:malonyl-ACP c-acetyltransferase | Malonyl-[acp] methyl ester + Malonyl acyl carrierprotein c → CO2_c + 3-Ketoglutaryl-[acp] methyl ester + acyl carrier protein (ACP) | cytosol | 2.3.1.179 | GenBank_3__oxoacyl__acyl__carrier__protein_synthase_2_Clo1313_1285 | -
3-hydroxyglutaryl-acp-methyl-ester:NADP+ oxidoreductase | 3-Ketoglutaryl-[acp] methyl ester + NADPH_c + H plus c ⇌ NADP_c + 3-hydroxyglutaryl-[acp] methyl ester | cytosol | 1.1.1.100 | GenBank_3__oxoacyl__acyl__carrier__protein_reductase_Clo1313_1283 | -
3-hydroxyglutaryl-acp methyl-ester hydro-lyase | 3-hydroxyglutaryl-[acp] methyl ester ⇌ H2O_c + Enoylglutaryl-[acp] methyl ester | cytosol | 1.1.1.100 | GenBank_3__oxoacyl__acyl__carrier__protein_reductase_Clo1313_1283 | -
glutaryl-acp-methyl-ester:NADP+ oxidoreductase | Enoylglutaryl-[acp] methyl ester + NADPH_c + 2 H plus c ⇌ NADP_c + Glutaryl-[acp] methyl ester | cytosol | 1.3.1.10 | GenBank_short__chain_dehydrogenase/reductase_SDR_Clo1313_0720 | -
glutaryl-[acp]-methyl-ester:malonyl-[acyl-carrier protein] C-acyltransferase (decarboxylating) | Glutaryl-[acp] methyl ester + Malonyl acyl carrierprotein c → CO2_c + 3-Ketopimeloyl-[acp] methyl ester + acyl carrier protein (ACP) | cytosol | 2.3.1.179 | GenBank_3__oxoacyl__acyl__carrier__protein_synthase_2_Clo1313_1285 | -
3-hydroxypimeloyl-[acp]-methyl-ester:NADP+ oxidoreductase | 3-Ketopimeloyl-[acp] methyl ester + NADPH_c + H plus c ⇌ 3-Hydroxypimeloyl-[acp] methyl ester + NADP_c | cytosol | 1.1.1.100 | GenBank_3__oxoacyl__acyl__carrier__protein_reductase_Clo1313_1283 | -
3-hydroxypimeloyl-[acp]-methyl-ester hydro-lyase | 3-Hydroxypimeloyl-[acp] methyl ester ⇌ Enoylpimeloyl-[acp] methyl ester + H2O_c | cytosol | 4.2.1.59 | GenBank_beta__hydroxyacyl__acyl__carrier__protein_dehydratase_FabZ_Clo1313_0213 | -
pimelyl-[acyl-carrier protein]-methyl-ester:NADP+ oxidoreductase | Enoylpimeloyl-[acp] methyl ester + NADPH_c + 2 H plus c ⇌ Pimeloyl-[acyl-carrier protein] methyl ester + NADP_c | cytosol | 1.3.1.10 | GenBank_short__chain_dehydrogenase/reductase_SDR_Clo1313_0720 | -

Genes: GenBank_biotin/acetyl__CoA__carboxylase_ligase_Clo1313_0172, GenBank_biotin_biosynthesis_protein_BioC_Clo1313_2208, GenBank_3__oxoacyl__acyl__carrier__protein_synthase_2_Clo1313_1285, GenBank_3__oxoacyl__acyl__carrier__protein_reductase_Clo1313_1283, GenBank_short__chain_dehydrogenase/reductase_SDR_Clo1313_0720, GenBank_beta__hydroxyacyl__acyl__carrier__protein_dehydratase_FabZ_Clo1313_0213

Subsystem: Biotin metabolism